AGORA2 Staphylococcus aureus M0334: Exchange/demand reaction
Organism: Staphylococcus aureus M0334
183 reactions and 112 genes.

1. Demand for ATP, Cytosolic
   ATP + Water => ADP + proton + hydrogenphosphate  (cytosol)

2. DNA replication
   => DNA replication  (cytosol)
   Genes: UGS_RS13940 and UGS_RS17745 and UGS_RS16600 and UGS_RS14650 and UGS_RS16510 and UGS_RS15605 and UGS_RS08055 and UGS_RS14130 and unknown gene and UGS_RS10230 and UGS_RS14045 and UGS_RS17740 and (UGS_RS05015 or UGS_RS12190 or UGS_RS09775) and UGS_RS10195 and unknown gene and UGS_RS14655 and UGS_RS15930 and UGS_RS16050 and UGS_RS15600 and UGS_RS08080 and UGS_RS08060 and UGS_RS15220 and UGS_RS08075

3. Protein biosynthesis
   => Protein biosynthesis  (cytosol)
   Genes: UGS_RS16680 and unknown gene and UGS_RS16270 and UGS_RS08050 and UGS_RS14245 and UGS_RS16875 and UGS_RS13510 and UGS_RS16490 and UGS_RS12875 and UGS_RS05620 and UGS_RS05745 and UGS_RS05780 and UGS_RS13845 and UGS_RS14160 and UGS_RS17725 and UGS_RS13565 and UGS_RS10355 and UGS_RS16415 and unknown gene and UGS_RS09770 and UGS_RS13560 and UGS_RS08095 and UGS_RS05695 and UGS_RS14080 and UGS_RS05725 and (UGS_RS18395 or UGS_RS14560 or UGS_RS15875) and UGS_RS14065 and UGS_RS16345 and UGS_RS05735 and UGS_RS15130 and UGS_RS08125 and UGS_RS17720 and UGS_RS10665 and UGS_RS10755 and UGS_RS16485 and UGS_RS16505 and UGS_RS05785 and UGS_RS05760 and UGS_RS05730 and UGS_RS10675 and UGS_RS13955 and UGS_RS05130 and UGS_RS16210 and UGS_RS05700 and UGS_RS05720 and UGS_RS05685 and UGS_RS05665 and UGS_RS05615 and UGS_RS16045 and UGS_RS10720 and UGS_RS05690 and UGS_RS05710 and UGS_RS05740 and UGS_RS13995 and UGS_RS16265 and UGS_RS05770 and UGS_RS10750 and UGS_RS05755 and UGS_RS11055 and UGS_RS16730 and UGS_RS05750 and (UGS_RS14565 or UGS_RS05715) and UGS_RS09780 and UGS_RS05775 and UGS_RS05645 and UGS_RS05655 and unknown gene and UGS_RS16335 and UGS_RS10260 and UGS_RS17715 and UGS_RS15995 and UGS_RS10715 and UGS_RS05705 and (UGS_RS0103460 or UGS_RS10395) and UGS_RS10725 and UGS_RS05660 and UGS_RS05765

4. RNA transcription
   => RNA transcription  (cytosol)
   Genes: UGS_RS15145 and UGS_RS08045 and unknown gene and UGS_RS05650 and UGS_RS14075 and UGS_RS08155 and unknown gene and UGS_RS14040 and UGS_RS15925 and UGS_RS10735 and UGS_RS14210 and UGS_RS10740 and UGS_RS08150

Boundary reactions, cytosol, leaves the system: 4-Hydroxy-benzyl alcohol; 5-deoxyribose; 5-Methylthio-D-ribose; S-Adenosyl-4-methylthio-2-oxobutanoate; Hydroquinone; Sodium; Biotin; 5-Deoxyadenosine; teichuronic acid (GlcA + GalNac, 45 repeating unit).

Boundary reactions, cytosol, both ways: 4,5-dihydroxy-2,3-pentanedione; Produced biomass; Peptidoglycan polymer (n-1 subunits); Sulfur.

Boundary reactions, extracellular space, both ways: 2-Oxobutanoate; 5-Aminosalicylic Acid (Mesalamine); 7-Aminoclonazepam; Acetate; N-Acetyl-5-Aminosalicylic Acid; Acetaldehyde; N-acetyl-D-glucosamine; N-Acetylisoniazid; N-acetylneuraminate; (R)-Acetoin; Adenine; Adenosine; Adenosylcobalamin; 2-Oxoglutarate; D-alanine; L-alanine; L-alanyl-L-aspartate; L-alanyl-L-glutamine; L-alanyl-L-glutamate; L-alanylglycine; L-alanyl-L-histidine; L-alanyl-L-leucine; L-alanyl-L-threonine; 7-Amino Nitrozepam; L-arabinose; Arbutin; L-arginine; Arsenobetaine; arsenite; arsenate; L-aspartate; Biotin; benzoate; Benzamide; calcium(2+); Cob(I)alamin; Cadmium; L-cysteinylglycine; Chloramphenicol; Choline; Choline sulfate; Citrate; Chloride; Carbon dioxide; Co2+; L-Carnitine; crotonobetaine; Cu2+; L-cysteine; Cytidine; Clonazepam; 2-deoxyadenosine; Deoxycytidine; Gemcitabine; 2,2-Difluorodeoxyuridine; Deoxyguanosine; Diacetyl; Deoxyinosine; 2-deoxy-D-ribose; Deoxyuridine; Ethanol; formaldehyde; Fe2+; Fe3+; Ferrichrome; Folate; Formate; D-Fructose; L-Fucose 1-phosphate; D-Glucose 6-phosphate; D-Galactose; galactitol; D-Glucosamine; gamma-butyrobetaine; D-glucose; D-gluconate; L-glutamine; L-glutamate; Glycine; Glycyl-L-asparagine; Glycyl-L-aspartate; glycine betaine; Glycerol; Glycerol 3-phosphate; Gly-Cys; Glycyl-L-glutamine; Glycyl-L-glutamate; Glycylleucine; Glycyl-L-methionine; Glycylphenylalanine; Glycylproline; Glycyl-L-tyrosine; proton; Water; Hydrogen sulfide; Hg2+; L-histidine; L-isoleucine; Inosine; Isoniazid; potassium; D-lactate; L-lactate; Lactose; L-leucine; L-lysine; L-malate; Maltose; Maltohexaose; maltotriose; D-Mannose; D-Mannose 6-phosphate; methanol; D-Methionine; L-methionine; L-methionyl-L-alanine; L-methionine-R-sulfoxide; L-Methionine Sulfoxide; magnesium; Mn2+; D-Mannitol; Menaquinone 7; Menaquinone 8; Sodium; Nicotinate; Nicotinamide; Nitrosochloramphenicol; Ammonium; nickel; Nitrite; Nitrate; Nitrazepam, Benzalin, Neozepam; O2; Ornithine; Lead; Protoheme; hydrogenphosphate; Pimelate; (R)-Pantothenate; Diphosphate; L-proline; Putrescine; R406; R788 (Fostamatinib); D-ribose; Riboflavin; Salicin; D-glucitol; D-serine; L-serine.

Boundary reactions, extracellular space, both ways: Siroheme; sulfate; Spermidine; Succinate; Sucrose; Thiamin; Thymidine; trimethylamine; Trimethylamine N-oxide; Trehalose; uracil; Urea; Uridine; L-valine; Xanthine; Zinc.